Tyrosine metabolism - Limosilactobacillus reuteri TD1
KEGG pathway lrr00350
Organism: Limosilactobacillus reuteri TD1 (Prokaryotes > Bacteria > Bacilli > Limosilactobacillus)
Derived from the reference map by orthology, which does not show that the pathway is active here.
Class: Metabolism > Amino acid metabolism

Reactions
- 2-Hydroxyhepta-2,4-dienedioate => 2,4-Dihydroxyhept-2-enedioate. 2-Hydroxyhepta-2,4-dienedioate + H2O <=> 2,4-Dihydroxyhept-2-enedioate (R06897, EC 4.2.1.-). Catalysed by 2-oxo-hept-3-ene-1,7-dioate hydratase: N134_01335.
- Succinate semialdehyde => Succinate. Succinate semialdehyde + NAD+ + H2O <=> Succinate + NADH + H+ (R00713, EC 1.2.1.16). Catalysed by succinate-semialdehyde dehydrogenase / glutarate-semialdehyde dehydrogenase: N134_00190.
- Succinate semialdehyde => Succinate. Succinate semialdehyde + NADP+ + H2O <=> Succinate + NADPH + H+ (R00714, EC 1.2.1.16, 1.2.1.79). Catalysed by succinate-semialdehyde dehydrogenase / glutarate-semialdehyde dehydrogenase: N134_00190.
- 2-Oxohept-3-enedioate => 2,4-Dihydroxyhept-2-enedioate. 2-Oxohept-3-enedioate + H2O <=> 2,4-Dihydroxyhept-2-enedioate (R04132, EC 4.2.1.-). Catalysed by 2-oxo-hept-3-ene-1,7-dioate hydratase: N134_01335.
- 3,4-Dihydroxyphenylethyleneglycol <=> 3,4-Dihydroxymandelaldehyde. 3,4-Dihydroxyphenylethyleneglycol + NAD+ <=> 3,4-Dihydroxymandelaldehyde + NADH + H+ (R04880, EC 1.1.1.1). Catalysed by acetaldehyde dehydrogenase / alcohol dehydrogenase: N134_01700; alcohol dehydrogenase, propanol-preferring: N134_08195, N134_08460.
